glycine biosynthesis II in Bacteroides faecichinchillae
Subsystem of 871325.0 (lanl/friendlyNets), a genome-scale metabolic model of Bacteroides faecichinchillae. It holds 3 reactions.
The model file names no subsystems; reactions are grouped by the subsystem or pathway that their identifiers have in BiGG, VMH, KEGG or MetaCyc, so a group may be only a fragment of its pathway.

reaction | equation | compartment | EC | gene rule | PMID
RXN-8629 | DIHYDROLIPOYL-GCVH + NAD => PROTEIN-LIPOYLLYSINE + NADH + H+ | cytosol | 1.8.1.4 | - | -
glycine:H-protein-lipoyllysine oxidoreductase (decarboxylating, acceptor-amino-methylating) | Glycine + H+ + PROTEIN-LIPOYLLYSINE => CO2 + AMINOMETHYLDIHYDROLIPOYL-GCVH | cytosol | 1.4.4.2 | - | -
[protein]-8-S-aminomethyldihydrolipoyllysine:tetrahydrofolate aminomethyltransferase (ammonia-forming) | AMINOMETHYLDIHYDROLIPOYL-GCVH + Tetrahydrofolate => NH3 + 5-10-Methylenetetrahydrofolate + DIHYDROLIPOYL-GCVH | cytosol | 2.1.2.10 | - | -